Pathway: DNA replication - Microcystis sp. BLCC-F210
KEGG pathway mibl03030
Organism: Microcystis sp. BLCC-F210 (Prokaryotes > Bacteria > Cyanobacteriota > Microcystis)
Genes are placed on KEGG's reference pathway by orthology. The organism may not use every step.
Only part of this genome's gene assignments is listed here.
Class: Genetic Information Processing > Replication and repair

A complex network of interacting proteins and enzymes is required for DNA replication. Generally, DNA replication follows a multistep enzymatic pathway. At the DNA replication fork, a DNA helicase (DnaB or MCM complex) precedes the DNA synthetic machinery and unwinds the duplex parental DNA in cooperation with the SSB or RPA. On the leading strand, replication occurs continuously in a 5 to 3 direction, whereas on the lagging strand, DNA replication occurs discontinuously by synthesis and joining of short Okazaki fragments. In prokaryotes, the leading strand replication apparatus consists of a DNA polymerase (pol III core), a sliding clamp (beta), and a clamp loader (gamma delta complex). The DNA primase (DnaG) is needed to form RNA primers. Normally, during replication of the lagging-strand DNA template, an RNA primer is removed either by an RNase H or by the 5 to 3 exonuclease activity of DNA pol I, and the DNA ligase joins the Okazaki fragments. In eukaryotes, three DNA polymerases (alpha, delta, and epsilon) have been identified. DNA primase forms a permanent complex with DNA polymerase alpha. PCNA and RFC function as a clamp and a clamp loader. FEN 1 and RNase H1 remove the RNA from the Okazaki fragments and DNA ligase I joins the DNA.

Genes
ligA (ACE3JL_12310): DNA ligase (NAD+) [K01972; EC 6.5.1.2]
dnaB (ACE3JL_02175): replicative DNA helicase [K02314; EC 5.6.2.3]
dnaG (ACE3JL_23620): DNA primase [K02316; EC 2.7.7.101]
polA (ACE3JL_09365): DNA polymerase I [K02335; EC 2.7.7.7]
ACE3JL_17580: OB-fold nucleic acid binding domain-containing protein [K02337; EC 2.7.7.7]
ACE3JL_23685: DNA polymerase III subunit alpha [K02337; EC 2.7.7.7]
dnaN (ACE3JL_03100): DNA polymerase III subunit beta [K02338; EC 2.7.7.7]
holB (ACE3JL_10120): DNA polymerase III subunit delta' [K02341; EC 2.7.7.7]
dnaX (ACE3JL_09900): DNA polymerase III subunit gamma/tau [K02343; EC 2.7.7.7]
